Path2Models BMID000000140452: Limonene and pinene degradation
Organism: Salmonella agona (strain SL483)
2 reactions and 2 genes.
The model assigns no subsystems; reactions are grouped by the KEGG pathway of their KEGG reaction, so a group may be only a fragment of its pathway. Arrows are two-way because the pipeline did not curate directions.

reaction | equation | compartment | EC | gene rule | PMID
MNXR4971_i: trans-2-Methyl-5-isopropylhexa-2,5-dienoyl-CoA hydro-lyase | 3-Hydroxy-2,6-dimethyl-5-methylene-heptanoyl-CoA ⇌ trans-2-Methyl-5-isopropylhexa-2,5-dienoyl-CoA + H2O | intracellular | 4.2.1.17 | SeAg_B2528 or SeAg_B4213 | -
MNXR1023_i: cis-2-Methyl-5-isopropylhexa-2,5-dienoyl-CoA hydro-lyase | 3-Hydroxy-2,6-dimethyl-5-methylene-heptanoyl-CoA ⇌ cis-2-Methyl-5-isopropylhexa-2,5-dienoyl-CoA + H2O | intracellular | 4.2.1.17 | SeAg_B2528 or SeAg_B4213 | -